One subsystem of iJO1366 (dn8-bit/Muacc), a genome-scale metabolic model of Escherichia coli str. K-12 substr. MG1655: 12 reactions and 15 genes.

- alpha-D-Ribose 5-phosphate <-> D-Ribulose 5-phosphate in the cytoplasm. ribose-5-phosphate isomerase (EC 5.3.1.6), encoded by rpiA or rpiB.
- D-Ribulose 5-phosphate <-> D-Xylulose 5-phosphate in the cytoplasm. ribulose 5-phosphate 3-epimerase (EC 5.1.3.1), encoded by sgcE or rpe.
- D-Xylulose 5-phosphate + D-Erythrose 4-phosphate <-> D-Fructose 6-phosphate + Glyceraldehyde 3-phosphate in the cytoplasm. transketolase (EC 2.2.1.1), encoded by tktA or tktB.
- Sedoheptulose 7-phosphate + Glyceraldehyde 3-phosphate <-> D-Fructose 6-phosphate + D-Erythrose 4-phosphate in the cytoplasm. transaldolase (EC 2.2.1.2), encoded by talA or talB.
- Sedoheptulose 1,7-bisphosphate <-> D-Erythrose 4-phosphate + Dihydroxyacetone phosphate in the cytoplasm. Sedoheptulose 1,7-bisphosphate D-glyceraldehyde-3-phosphate-lyase (EC 4.1.2.13), encoded by fbaA.
- D-Xylulose 5-phosphate + alpha-D-Ribose 5-phosphate <-> Sedoheptulose 7-phosphate + Glyceraldehyde 3-phosphate in the cytoplasm. transketolase (EC 2.2.1.1), encoded by tktA or tktB.
- Sedoheptulose 7-phosphate + ATP -> H+ + ADP + Sedoheptulose 1,7-bisphosphate in the cytoplasm. phosphofructokinase (s7p) (EC 2.7.1.11), encoded by pfkA.
- NADP+ + D-Glucose 6-phosphate <-> H+ + NADPH + 6-phospho-D-glucono-1,5-lactone in the cytoplasm. glucose 6-phosphate dehydrogenase (EC 1.1.1.49), encoded by zwf.
- H2O + 6-phospho-D-glucono-1,5-lactone -> H+ + 6-Phospho-D-gluconate in the cytoplasm. 6-phosphogluconolactonase (EC 3.1.1.31), encoded by pgl.
- 6-Phospho-D-gluconate -> 2-Dehydro-3-deoxy-D-gluconate 6-phosphate + H2O in the cytoplasm. 6-phosphogluconate dehydratase (EC 4.2.1.12), encoded by edd.
- 2-Dehydro-3-deoxy-D-gluconate 6-phosphate -> Pyruvate + Glyceraldehyde 3-phosphate in the cytoplasm. 2-dehydro-3-deoxy-phosphogluconate aldolase (EC 4.1.2.14), encoded by eda.
- NADP+ + 6-Phospho-D-gluconate -> NADPH + D-Ribulose 5-phosphate + CO2 in the cytoplasm. phosphogluconate dehydrogenase (EC 1.1.1.44), encoded by gnd.

Genes: rpiA, rpiB, sgcE, rpe, pfkA, edd, eda, talA, talB, fbaA, zwf, gnd, pgl, tktA, tktB

Subsystem: Pentose Phosphate Pathway